Neuro SBML fbc format (chaplenf/microBiome-v2.1): Propanoate metabolism
Organism: an organism or community that the file does not name
6 reactions and 4 genes.
The model file names no subsystems; reactions are grouped by the subsystem or pathway that their identifiers have in BiGG, VMH, KEGG or MetaCyc, so a group may be only a fragment of its pathway.

1. Propinol adenylate:CoA ligase (AMP-forming), EC 6.2.1.1, 6.2.1.17
   CoA + Propionyladenylate -> AMP + Propionyl-CoA  (cytosol)
   Genes: peg__SBML_DOT__2237

2. acetyl-CoA:phosphate acetyltransferase, EC 2.3.1.-, 2.3.1.222, 2.3.1.8
   Phosphate + H+ + Propionyl-CoA <-> CoA + Propionyl phosphate  (cytosol)
   Genes: peg__SBML_DOT__284

3. ATP:acetate phosphotransferase, EC 2.7.2.1, 2.7.2.15
   ATP + H+ + Propionate <-> ADP + Propionyl phosphate  (cytosol)
   Genes: peg__SBML_DOT__2037

4. Propanoate:CoA ligase (AMP-forming), EC 6.2.1.1, 6.2.1.17
   PPi + Propionyladenylate -> ATP + H+ + Propionate  (cytosol)
   Genes: peg__SBML_DOT__2237

5. Propanoate:CoA ligase (ADP-forming), EC 6.2.1.13
   ATP + CoA + Propionate -> ADP + Phosphate + Propionyl-CoA  (cytosol)
   Genes: peg__SBML_DOT__2237

6. Propane-1,2-diol:NAD+ oxidoreductase, EC 1.1.1.77
   NADH_C21H27N7O14P2 + 1,2-Propanediol <-> NADH + H+ + L-Lactaldehyde  (cytosol)
   Genes: peg__SBML_DOT__603

Genes: peg__SBML_DOT__284, peg__SBML_DOT__2237, peg__SBML_DOT__603, peg__SBML_DOT__2037